2702.332 (emmamglass/Gardnerella_Pangenome): Arginine and proline metabolism
Organism: Gardnerella vaginalis
15 reactions and 12 genes.
The model file names no subsystems; reactions are grouped by the subsystem or pathway that their identifiers have in BiGG, VMH, KEGG or MetaCyc, so a group may be only a fragment of its pathway.
The model names genes by KEGG entries, such as vmi:AL543_00640. These are probably homologs, not this organism's own genes.

1. Acetyl-Coa:Putrescine N-Acetyltransferase (rxn00855_c), EC 2.3.1.57
   Putrescine + Acetyl-CoA => N-Acetylputrescine + CoA + H+  (cytosol)
   Genes: vmi:AL543_00640

2. 4-Guanidinobutanamide amidohydrolase (rxn38142_c), EC 3.5.1.4
   4-Guanidinobutanamide + H2O => 4-Guanidinobutanoate + NH3  (cytosol)
   Genes: vei:Veis_0353 or lagg:B0E33_10030

3. HPROa (rxn30397_c), EC 1.5.1.2
   trans-4-Hydroxy-L-proline + NAD <=> 3-Hydroxy-L-1-pyrroline-5-carboxylate + NADH + 2 H+  (cytosol)
   Genes: gva:HMPREF0424_0647

4. L-hydroxyproline dehydrogenase (NADP) (rxn30398_c), EC 1.5.1.2
   NADP + trans-4-Hydroxy-L-proline <=> NADPH + 2 H+ + 3-Hydroxy-L-1-pyrroline-5-carboxylate  (cytosol)
   Genes: gva:HMPREF0424_0647

5. Creatinine amidohydrolase (rxn01374_c), EC 3.5.2.10
   Creatinine + H2O <=> Creatine  (cytosol)
   Genes: crs:FQB35_12790

6. rxn05124 (rxn05124_c), EC 1.4.3.-, 1.4.3.M3
   O2 + gamma-L-Glutamylputrescine + H2O => gamma-glutamyl-gamma-butyraldehyde + H2O2 + NH3  (cytosol)
   Genes: bac:BamMC406_5161

7. L-erythro-4-Hydroxyglutamate:2-oxoglutarate aminotransferase (rxn32253_c), EC 2.6.1.1, 2.6.1.23
   (2S,4R)-2-amino-4-hydroxypentanedioate + 2-Oxoglutarate <=> (2R)-2-hydroxy-4-oxopentanedioate + L-Glutamate  (cytosol)
   Genes: gva:HMPREF0424_1220

8. ATP-L-glutamate 5-phosphotransferase (rxn38123_c), EC 2.7.2.11
   ATP + L-Glutamate <=> L-Glutamyl 5-phosphate + ADP  (cytosol)
   Genes: gva:HMPREF0424_1221

9. Glutamate-5-Semialdehyde Dehydrogenase, Glyoxysome (rxn34567_c), EC 1.2.1.41
   NADPH + H+ + L-Glutamyl 5-phosphate => L-Glutamate5-semialdehyde + NADP + Phosphate  (cytosol)
   Genes: gva:HMPREF0424_1018

10. L-Arginine amidinohydrolase (rxn00394_c), EC 3.5.3.1
   L-Arginine + H2O <=> Ornithine + Urea  (cytosol)

11. L-Ornithine Ammonia-Lyase (Cyclizing; L-Proline-Forming) (rxn00471_c), EC 4.3.1.12
   Ornithine => L-Proline + NH3  (cytosol)
   Genes: car:cauri_1343

12. rxn05776 (rxn05776_c), EC 3.4.11.5
   L-Proline => H2O  (cytosol)
   Genes: rsa:RSal33209_1811

13. 1-pyrroline-5-carboxylate reductase (rxn38909_c), EC 1.5.1.2
   NADP + L-Proline <=> 1-Pyrroline-5-carboxylate + NADPH + 2 H+  (cytosol)
   Genes: gva:HMPREF0424_0647

14. 1-pyrroline-5-carboxylate reductase (rxn38910_c), EC 1.5.1.2
   NAD + L-Proline <=> NADH + 2 H+ + 1-Pyrroline-5-carboxylate  (cytosol)
   Genes: gva:HMPREF0424_0647

15. Proline Racemase (rxn00933_c), EC 5.1.1.4
   L-Proline => D-Proline  (cytosol)
   Genes: hdi:HDIA_0807